Pinene, camphor and geraniol degradation - Amycolatopsis sp. BJA-103
KEGG pathway amyb00907
Organism: Amycolatopsis sp. BJA-103 (Prokaryotes > Bacteria > Actinomycetota > Amycolatopsis)
Derived from the reference map by orthology, which does not show that the pathway is active here.
Class: Metabolism > Metabolism of terpenoids and polyketides

Reactions
- 3-Hydroxy-3-(4-methylpent-3-en-1-yl)glutaryl-CoA => 7-Methyl-3-oxo-6-octenoyl-CoA. 3-Hydroxy-3-(4-methylpent-3-en-1-yl)glutaryl-CoA <=> 7-Methyl-3-oxo-6-octenoyl-CoA + Acetate (R08090, EC 4.1.3.4). Catalysed by hydroxymethylglutaryl-CoA lyase: BKN51_08645, BKN51_38930.
- 7-Methyl-3-oxo-6-octenoyl-CoA => 5-Methylhex-4-enoyl-CoA. 7-Methyl-3-oxo-6-octenoyl-CoA + CoA <=> 5-Methylhex-4-enoyl-CoA + Acetyl-CoA (R08091, EC 2.3.1.16). Catalysed by acetyl-CoA acyltransferase: BKN51_05720, BKN51_11850, BKN51_40505.
- (2E)-5-Methylhexa-2,4-dienoyl-CoA => 3-Hydroxy-5-methylhex-4-enoyl-CoA. (2E)-5-Methylhexa-2,4-dienoyl-CoA + H2O <=> 3-Hydroxy-5-methylhex-4-enoyl-CoA (R08093, EC 4.2.1.17). Catalysed by enoyl-CoA hydratase: BKN51_15215, BKN51_36940, BKN51_25080; 3-hydroxyacyl-CoA dehydrogenase / enoyl-CoA hydratase / 3-hydroxybutyryl-CoA epimerase: BKN51_26915.
- 3-Hydroxy-5-methylhex-4-enoyl-CoA => 5-Methyl-3-oxo-4-hexenoyl-CoA. 3-Hydroxy-5-methylhex-4-enoyl-CoA + NAD+ <=> 5-Methyl-3-oxo-4-hexenoyl-CoA + NADH + H+ (R08094, EC 1.1.1.35). Catalysed by 3-hydroxyacyl-CoA dehydrogenase / enoyl-CoA hydratase / 3-hydroxybutyryl-CoA epimerase: BKN51_26915.
- 5-Methyl-3-oxo-4-hexenoyl-CoA => 3-Methylcrotonyl-CoA. 5-Methyl-3-oxo-4-hexenoyl-CoA + CoA <=> 3-Methylcrotonyl-CoA + Acetyl-CoA (R08095, EC 2.3.1.16). Catalysed by acetyl-CoA acyltransferase: BKN51_05720, BKN51_11850, BKN51_40505.
- cis-2-Methyl-5-isopropylhexa-2,5-dienoyl-CoA => 3-Hydroxy-2,6-dimethyl-5-methylene-heptanoyl-CoA. cis-2-Methyl-5-isopropylhexa-2,5-dienoyl-CoA + H2O <=> 3-Hydroxy-2,6-dimethyl-5-methylene-heptanoyl-CoA (R06411, EC 4.2.1.17). Catalysed by enoyl-CoA hydratase: BKN51_15215, BKN51_36940, BKN51_25080; 3-hydroxyacyl-CoA dehydrogenase / enoyl-CoA hydratase / 3-hydroxybutyryl-CoA epimerase: BKN51_26915.
- trans-2-Methyl-5-isopropylhexa-2,5-dienoyl-CoA => 3-Hydroxy-2,6-dimethyl-5-methylene-heptanoyl-CoA. trans-2-Methyl-5-isopropylhexa-2,5-dienoyl-CoA + H2O <=> 3-Hydroxy-2,6-dimethyl-5-methylene-heptanoyl-CoA (R06412, EC 4.2.1.17). Catalysed by enoyl-CoA hydratase: BKN51_15215, BKN51_36940, BKN51_25080; 3-hydroxyacyl-CoA dehydrogenase / enoyl-CoA hydratase / 3-hydroxybutyryl-CoA epimerase: BKN51_26915.
- Links (R)-(+)-Citronellal and Citronellate. (R)-(+)-Citronellal + NAD+ + H2O <=> Citronellate + NADH + H+ (R08087, EC 1.2.1.-). Catalysed by citronellol/citronellal dehydrogenase: BKN51_06985.
- Links (S)-(-)-Citronellal and Citronellate. (S)-(-)-Citronellal + NAD+ + H2O <=> Citronellate + NADH + H+ (R08096, EC 1.2.1.-). Catalysed by citronellol/citronellal dehydrogenase: BKN51_06985.
- Links beta-Citronellol and (R)-(+)-Citronellal. beta-Citronellol + NAD+ <=> (R)-(+)-Citronellal + NADH + H+ (R10125, EC 1.1.1.-). Catalysed by citronellol/citronellal dehydrogenase: BKN51_06985.
- Links (-)-Citronellol and (S)-(-)-Citronellal. (-)-Citronellol + NAD+ <=> (S)-(-)-Citronellal + NADH + H+ (R10126, EC 1.1.1.-). Catalysed by citronellol/citronellal dehydrogenase: BKN51_06985.
